One subsystem of Model Exported from COBRA Toolbox (CarolinSchulte/bacteroid-metabolism), a genome-scale metabolic model of an organism or community that the file does not name: 11 reactions and 16 genes.

- 2 H2O2 → 2 H2O + O2 in the cytosol_0. catalase (EC 1.11.1.6), encoded by RL_RS10495 or RL_RS34740. KatG detected in bacteroid proteome
- NAD + NADPH ⇌ NADH + NADP in the cytosol_0. NADPH-NAD-transhydrogenase (EC 1.6.1.1), encoded by (RL_RS21330 and RL_RS21325 and RL_RS21320) or RL_RS10725 or (RL_RS25375 and RL_RS25380).
- H+ + H2CO3 ⇌ H2O + CO2 in the cytosol_0. Carbonic acid hydro-lyase (EC 4.2.1.1), encoded by RL_RS24275. CynT detected in bacteroid proteome
- H2O + NAD + Acetaldehyde → NADH + Acetate + 2 H+ in the cytosol_0. Acetaldehyde:NAD+ oxidoreductase (EC 1.2.1.3), encoded by RL_RS28630. Gene essential for bacteroids according to Wheatley et al. 2020; RL_RS30640 and RL_RS30535 annotated with the same function, but not essential according to gene essentiality data
- ATP + Acetate + H+ → PPi + Acetyl adenylate in the cytosol_0. acetyl-CoA ligase - reaction 1 (EC 6.2.1.1), encoded by RL_RS27985 or RL_RS25385 or RL_RS04025. acsA3 4-fold up-regulated in bacteroids
- CoA + Acetyl adenylate ⇌ AMP + Acetyl-CoA + H+ in the cytosol_0. acetyl-CoA ligase - reaction 2 (EC 6.2.1.1), encoded by RL_RS27985 or RL_RS25385 or RL_RS04025. acsA3 4-fold up-regulated in bacteroids
- ATP + CoA + Acetate → PPi + AMP + Acetyl-CoA in the cytosol_0. acetyl-CoA synthetase (EC 6.2.1.1), encoded by RL_RS27985 or RL_RS25385 or RL_RS04025. acsA3 4-fold up-regulated in transcriptome
- H2O + (R)-S-Lactoylglutathione → GSH + H+ + D-Lactate in the cytosol_0. S-(2-Hydroxyacyl)glutathione hydrolase (EC 3.1.2.6), encoded by RL_RS22380. GloB detected in bacteroid proteome
- (R)-S-Lactoylglutathione ⇌ GSH + 2-Oxopropanal in the cytosol_0. S-lactoylglutathione-methylglyoxal lyase isomerizing (EC 4.4.1.5), encoded by RL_RS10915. Detected in bacteroid proteome
- 2 Cytochrome c3+ + D-Lactate ⇌ Pyruvate + 2 H+ + 2 Cytochrome c2+ in the cytosol_0. (R)-Lactate:ferricytochrome-c 2-oxidoreductase (EC 1.1.2.4), encoded by RL_RS04995. Gene essential for growth on minimal media according to Wheatley et al. 2017
- H2O + ATP → ADP + Phosphate + H+ in the cytosol_0. non-growth associated maintenance reaction (EC 3.6.1.15), no gene assigned.

Subsystem: Other